One subsystem of Path2Models BMID000000140259, a genome-scale metabolic model of Bacillus amyloliquefaciens LL3: 2 reactions and 3 genes.
The model assigns no subsystems; reactions are grouped by the KEGG pathway of their KEGG reaction, so a group may be only a fragment of its pathway. Arrows are two-way because the pipeline did not curate directions.

1. retinol:NAD+ oxidoreductase, EC 1.1.1.1, 1.1.1.105
   H(+) + NADH(2-) + retinal <-> all-trans-retinol + NAD(+)  (intracellular)
   Genes: LL3_00311 or LL3_00523 or LL3_01930

2. retinol: NADP+ oxidoreductase, EC 1.1.1.-, 1.1.1.105, 1.1.1.300
   H(+) + retinal + NADPH <-> all-trans-retinol + NADP(+)  (intracellular)
   Genes: LL3_00311 or LL3_00523 or LL3_01930

Genes: LL3_00311, LL3_00523, LL3_01930

Subsystem: Retinol metabolism